One subsystem of GCA_003269275.1 (dienerlab/2026_strain_course), a genome-scale metabolic model of an organism or community that the file does not name: 24 reactions and 2 genes.

1. Ethanol:NAD+ oxidoreductase, EC 1.1.1.1
   NAD + Ethanol <=> H+ + NADH + Acetaldehyde  (cytosol)
   Genes: QLTS01000008_1_85

2. Glycerol:NAD+ oxidoreductase, EC 1.1.1.-, 1.1.1.1, 1.1.1.21
   NAD + Glycerol <=> H+ + NADH + D-Glyceraldehyde  (cytosol)
   Genes: QLTS01000001_1_174 or QLTS01000008_1_85

3. L-Leucine:2-oxoglutarate aminotransferase, EC 2.6.1.42
   2-Oxoglutarate + L-Leucine <=> L-Glutamate + 4MOP  (cytosol)

4. L-Valine:2-oxoglutarate aminotransferase, EC 2.6.1.42
   2-Oxoglutarate + L-Valine <=> L-Glutamate + 3-Methyl-2-oxobutanoate  (cytosol)

5. L-Isoleucine:2-oxoglutarate aminotransferase, EC 2.6.1.42
   2-Oxoglutarate + L-Isoleucine <=> L-Glutamate + 3MOP  (cytosol)

6. (3S)-3-Methyl-2-oxopentanoate carboxy-lyase, EC 4.1.1.72
   H+ + 3MOP => CO2 + 2-Methylbutanal  (cytosol)

7. Retinol:NAD+ oxidoreductase, EC 1.1.1.1
   NAD + Retinol <=> H+ + NADH + Retinal  (cytosol)
   Genes: QLTS01000008_1_85

8. (R)-Mevalonate:NAD+ oxidoreductase, EC 1.1.1.1
   NADH + Mevaldate => NAD + Mevalonic acid  (cytosol)
   Genes: QLTS01000008_1_85

9. Propane-1,3-diol:NAD+ 1-oxidoreductase, EC 1.1.1.1
   H+ + NADH + Propanal <=> NAD + Optal  (cytosol)
   Genes: QLTS01000008_1_85

10. Phenylethylalcohol:NAD+ oxidoreductase, EC 1.1.1.1
   NAD + 2-phenylethanol <=> H+ + NADH + alpha-Tolualdehyde  (cytosol)
   Genes: QLTS01000008_1_85

11. 4-Hydroxyphenylethanol:NAD+ oxidoreductase, EC 1.1.1.1
   NAD + Tyrosol <=> H+ + NADH + 4-Hydroxyphenylacetaldehyde  (cytosol)
   Genes: QLTS01000008_1_85

12. rxn03282, EC 1.1.1.1
   NAD + 5beta-Cholestane-3alpha,7alpha,26-triol <=> H+ + NADH + 3alpha,7alpha-Dihydroxy-5beta-cholestan-26-al  (cytosol)
   Genes: QLTS01000008_1_85

13. 3,4-Dihydroxyphenylethyleneglycol:NAD+ oxidoreductase, EC 1.1.1.1
   NAD + 3,4-Dihydroxyphenylethyleneglycol <=> H+ + NADH + 3,4-Dihydroxymandelaldehyde  (cytosol)
   Genes: QLTS01000008_1_85

14. 3-Methylbutanol:NAD(P) oxidoreductase, EC 1.1.1.1
   NAD + Isoamyl alcohol <=> H+ + NADH + 3-Methylbutanal  (cytosol)
   Genes: QLTS01000008_1_85

15. 1-hydroxymethylnaphthalene:NAD+ oxidoreductase, EC 1.1.1.1
   NAD + 1-Naphthalenemethanol <=> H+ + NADH + 1-Naphthaldehyde  (cytosol)
   Genes: QLTS01000008_1_85

16. (2-naphthyl)methanol:NAD+ oxidoreductase, EC 1.1.1.1
   NAD + (2-Naphthyl)methanol <=> H+ + NADH + 2-Naphthaldehyde  (cytosol)
   Genes: QLTS01000008_1_85

17. Trichloroethanol:NAD+ oxidoreductase, EC 1.1.1.1
   H+ + NADH + Chloral hydrate => H2O + NAD + Trichloroethanol  (cytosol)
   Genes: QLTS01000008_1_85

18. alcophosphamide:NAD+ oxidoreductase, EC 1.1.1.1
   H+ + NADH + Aldophosphamide <=> NAD + Alcophosphamide  (cytosol)
   Genes: QLTS01000008_1_85

19. 2-phenyl-1,3-propanediol monocarbamate:NAD+ oxidoreductase, EC 1.1.1.1
   NAD + 2-Phenyl-1,3-propanediol monocarbamate <=> H+ + NADH + 3-Carbamoyl-2-phenylpropionaldehyde  (cytosol)
   Genes: QLTS01000008_1_85

20. 4-hydroxy-5-phenyltetrahydro-1,3-oxazin-2-one:NAD+ oxidoreductase, EC 1.1.1.1
   NAD + 4-Hydroxy-5-phenyltetrahydro-1,3-oxazin-2-one <=> H+ + NADH + 5-Phenyl-1,3-oxazinane-2,4-dione  (cytosol)
   Genes: QLTS01000008_1_85

21. 3-Methyl-2-oxobutanoate decarboxylase, EC 4.1.1.72
   CO2 + 2-methylpropanal => H+ + 3-Methyl-2-oxobutanoate  (cytosol)

22. aldehyde dehydrogenase (isobutyl alcohol, NAD), EC 1.1.1.1
   H+ + NADH + 2-methylpropanal => NAD + Isobutyl alcohol  (cytosol)
   Genes: QLTS01000008_1_85

23. trans-3-Chloro-2-propene-1-ol:NAD+ oxidoreductase, EC 1.1.1.1
   NAD + trans-3-Chloro-2-propene-1-ol <=> H+ + NADH + 3-Chloroallyl aldehyde  (cytosol)
   Genes: QLTS01000008_1_85

24. cis-3-Chloro-2-propene-1-ol:NAD+ oxidoreductase, EC 1.1.1.1
   NAD + cis-3-Chloro-2-propene-1-ol <=> H+ + NADH + cis-3-Chloroallyl aldehyde  (cytosol)
   Genes: QLTS01000008_1_85

Subsystem: L-valine degradation II